formaldehyde assimilation I (serine pathway) in Enterococcus faecalis
Subsystem of KB1 (AGStecher/OMM12-Resource), a genome-scale metabolic model of Enterococcus faecalis. It holds 8 reactions and 4 genes.

1. 2,3-bisphospho-D-glycerate 2-phosphohydrolase (rxn01104_c0), EC 5.4.2.11, 3.1.3.13
   H2O + DPG => Phosphate + 2 H+ + 3-Phosphoglycerate  (cytosol)
   Genes: QQR11028_1

2. 2-Phospho-D-glycerate 2,3-phosphomutase (rxn01106_c0), EC 5.4.2.11, 3.1.3.13
   2-Phospho-D-glycerate <=> 3-Phosphoglycerate  (cytosol)
   Genes: QQR11028_1
   KEGG R01518; MetaNetX MNXR102547

3. 3-Phospho-D-erythronate hydro-lyase (rxn02936_c0), EC 4.2.1.11
   3-Phospho-D-erythronate <=> H2O + Phosphoenol-4-deoxy-3-tetrulosonate  (cytosol)
   Genes: QQR12477_1
   KEGG R04206; MetaNetX MNXR108733

4. ATP:(R)-glycerate 2-phosphotransferase (rxn08647_c0), EC 2.7.1.165
   ATP + Glycerate => H+ + ADP + 2-Phospho-D-glycerate  (cytosol)
   Genes: QQR12866_1
   KEGG R08572; MetaNetX MNXR100329

5. 2-phospho-D-glycerate hydro-lyase (phosphoenolpyruvate-forming) (rxn00459_c0), EC 4.2.1.11
   2-Phospho-D-glycerate <=> H2O + Phosphoenolpyruvate  (cytosol)
   Genes: QQR12477_1
   KEGG R00658; MetaNetX MNXR97932

6. phosphate:oxaloacetate carboxy-lyase (adding phosphate;phosphoenolpyruvate-forming) (rxn00251_c0), EC 4.1.1.31
   H2O + CO2 + Phosphoenolpyruvate => Phosphate + H+ + Oxaloacetate  (cytosol)
   KEGG R00345; MetaNetX MNXR103096

7. 5,10-Methylenetetrahydrofolate:glycine hydroxymethyltransferase (rxn00692_c0), EC 2.1.2.1
   H2O + Glycine + 5-10-Methylenetetrahydrofolate <=> L-Serine + Tetrahydrofolate  (cytosol)
   Genes: QQR12944_1
   KEGG R00945; MetaNetX MNXR100142

8. 5,10-methylenetetrahydromethanopterin:glycine hydroxymethyltransferase (rxn15964_c0), EC 2.1.2.1
   L-Serine + H4MPT => H2O + Glycine + 5,10-Methylenetetrahydromethanopterin  (cytosol)
   Genes: QQR12944_1 Closed in the default model.